267747.3 (emmamglass/PATHGENN): Phenylalanine, tyrosine and tryptophan biosynthesis
Organism: Cutibacterium acnes KPA171202
17 reactions and 18 genes.
The model file names no subsystems; reactions are grouped by the subsystem or pathway that their identifiers have in BiGG, VMH, KEGG or MetaCyc, so a group may be only a fragment of its pathway.
The model names genes by KEGG entries, such as pac:PPA1130. These are probably homologs, not this organism's own genes.

1. 1-(2-Carboxyphenylamino)-1-deoxy-D-ribulose-5-phosphate (rxn33706_c), EC 4.1.1.48
   1-(2-carboxyphenylamino)-1-deoxyribulose 5-phosphate + H+ → Indoleglycerol phosphate + H2O + CO2  (cytosol)
   Genes: pac:PPA1130

2. (1S,2R)-1-C-(Indol-3-Yl)Glycerol 3-Phosphate D-Glyceraldehyde-3-Phosphate-Lyase (rxn33281_c), EC 4.1.2.8, 4.2.1.20
   Indoleglycerol phosphate ⇌ indol + Glyceraldehyde3-phosphate  (cytosol)
   Genes: pac:PPA1132 or pac:PPA1131

3. L-Serine hydro-lyase (adding indoleglycerol-phosphate) (rxn30979_c), EC 4.2.1.122, 4.2.1.20
   L-Serine + indol → H2O + L-Tryptophan  (cytosol)
   Genes: pac:PPA1132 or pac:PPA1131

4. L-Arogenate hydro-lyase (decarboxylating) (rxn19253_c), EC 4.2.1.51, 4.2.1.91
   Pretyrosine + H+ → L-Phenylalanine + H2O + CO2  (cytosol)
   Genes: prl:BCB70_07290

5. Shikimate 5-Dehydrogenase (rxn27110_c), EC 1.1.1.25, 1.1.1.282
   Shikimate + NADP ⇌ 3-Dehydroshikimate + NADPH + H+  (cytosol)
   Genes: pac:PPA1181 or ptp:RCA23_c30470

6. 3-DEHYDROQUINATE-DEHYDRATASE-RXN (rxn30580_c), EC 4.2.1.10
   5-Dehydroquinate ⇌ H2O + 3-Dehydroshikimate  (cytosol)
   Genes: pac:PPA1686

7. Dahpsyn-Rxn.N (rxn38069_c), EC 2.5.1.54, 4.1.2.15
   H2O + Phosphoenolpyruvate + D-Erythrose4-phosphate → Phosphate + DAHP  (cytosol)
   Genes: pac:PPA0726

8. 3-Dehydroquinate-Synthase-Rxn.D (rxn32559_c), EC 4.2.3.4
   DAHP → 5-Dehydroquinate + Phosphate  (cytosol)
   Genes: pac:PPA1184

9. ATP:shikimate 3-phosphotransferase (rxn38710_c), EC 2.7.1.71
   ATP + Shikimate ⇌ ADP + H+ + 3-phosphoshikimate  (cytosol)
   Genes: pac:PPA1183

10. 3-Phosphoshikimate 1-Carboxyvinyltransferase (rxn33166_c), EC 2.5.1.19
   3-phosphoshikimate + Phosphoenolpyruvate → Phosphate + 5-O--1-Carboxyvinyl-3-phosphoshikimate  (cytosol)
   Genes: pac:PPA1268

11. Chorismate Synthase (rxn32460_c), EC 4.2.3.5
   5-O--1-Carboxyvinyl-3-phosphoshikimate → Phosphate + Chorismate  (cytosol)
   Genes: pac:PPA1182 or brv:CFK39_00005

12. ANS (rxn38043_c), EC 4.1.3.27
   L-Glutamine + Chorismate → Pyruvate + L-Glutamate + H+ + Anthranilate  (cytosol)
   Genes: pra:PALO_05300

13. ANPRT (rxn38274_c), EC 2.4.2.18
   Anthranilate + PRPP → N-5-phosphoribosyl-anthranilate + PPi + H+  (cytosol)
   Genes: daa:AKL17_1428 or pra:PALO_07250

14. Chorismate Pyruvate-Lyase (Amino-Accepting; Anthranilate-Forming) (rxn32242_c), EC 4.1.3.27
   NH3 + Chorismate → H2O + Pyruvate + H+ + Anthranilate  (cytosol)
   Genes: pra:PALO_05300

15. Chorismate Mutase (rxn33299_c), EC 5.4.99.5
   Chorismate → Prephenate  (cytosol)
   Genes: pac:PPA1766

16. Prephenate Dehydratase (rxn33346_c), EC 4.2.1.51, 4.2.1.91
   Prephenate + H+ → Phenylpyruvate + H2O + CO2  (cytosol)
   Genes: prl:BCB70_07290

17. Prephenate Dehydrogenase (rxn33078_c), EC 1.3.1.12
   NAD + Prephenate → NADH + CO2 + p-hydroxyphenylpyruvate  (cytosol)
   Genes: pav:TIA2EST22_06010